AGORA2 Enterococcus faecalis 79 3: Glycine, serine, alanine, and threonine metabolism
Organism: Enterococcus faecalis 79 3
11 reactions and 9 genes.

1. aspartate kinase, irreversible (ASPKi)
   L-aspartate + ATP → 4-Phospho-L-aspartate + ADP  (cytosol)
   Genes: 1169283.3.378.peg

2. aspartate-semialdehyde dehydrogenase (ASAD), EC 1.2.1.11
   L-Aspartate 4-semialdehyde + Nicotinamide adenine dinucleotide phosphate + hydrogenphosphate ⇌ 4-Phospho-L-aspartate + proton + Nicotinamide adenine dinucleotide phosphate - reduced  (cytosol)
   Genes: 1169283.3.1619_2.peg

3. glycine cleavage complex (GCCb), EC 2.1.2.10
   S-Aminomethyldihydrolipoylprotein + 5,6,7,8-Tetrahydrofolate → Dihydrolipolprotein + 5,10-Methylenetetrahydrofolate + Ammonium  (cytosol)
   Genes: WM7_RS17790 and unknown gene

4. glycine-cleavage complex (GCCc), EC 1.8.1.4
   Dihydrolipolprotein + Nicotinamide adenine dinucleotide → proton + Lipoylprotein + Nicotinamide adenine dinucleotide - reduced  (cytosol)
   Genes: (unknown gene and WM7_RS17790) or unknown genes and WM7_RS17790)

5. Glycine Hydroxymethyltransferase, Reversible (GHMT2r), EC 2.1.2.1
   L-serine + 5,6,7,8-Tetrahydrofolate ⇌ Glycine + Water + 5,10-Methylenetetrahydrofolate  (cytosol)
   Genes: 1169283.3.2703.peg

6. homoserine dehydrogenase (NADH) (HSDx), EC 1.1.1.3
   L-homoserine + Nicotinamide adenine dinucleotide ⇌ L-Aspartate 4-semialdehyde + proton + Nicotinamide adenine dinucleotide - reduced  (cytosol)
   Genes: 1169283.3.2626.peg

7. homoserine dehydrogenase (NADPH) (HSDy), EC 1.1.1.3
   L-homoserine + Nicotinamide adenine dinucleotide phosphate ⇌ L-Aspartate 4-semialdehyde + proton + Nicotinamide adenine dinucleotide phosphate - reduced  (cytosol)
   Genes: 1169283.3.2626.peg

8. homoserine kinase (HSK), EC 2.7.1.39
   ATP + L-homoserine → ADP + proton + O-phosphonato-L-homoserine(2-)  (cytosol)
   Genes: 1169283.3.2624_6.peg

9. Threonine Synthase (THRS), EC 4.2.3.1
   Water + O-phosphonato-L-homoserine(2-) → hydrogenphosphate + L-threonine  (cytosol)
   Genes: 1169283.3.2625.peg

10. 3-Phospho-D-glycerateNAD+ 2-oxidoreductase (PGCDr), EC 1.1.1.95
   3-Phospho-D-glycerate + Nicotinamide adenine dinucleotide ⇌ 3-phosphonatooxypyruvate(3-) + proton + Nicotinamide adenine dinucleotide - reduced  (cytosol)
   Genes: 1169283.3.705.peg

11. serine-pyruvate aminotransferase (SPTc), EC 2.6.1.51
   Pyruvate + L-serine ⇌ L-alanine + 3-hydroxypyruvate  (cytosol)
   Genes: WM7_RS08645 and WM7_RS08645

Genes: 1169283.3.1619_2.peg, 1169283.3.378.peg, WM7_RS17790, 1169283.3.2703.peg, 1169283.3.2626.peg, 1169283.3.2624_6.peg, 1169283.3.705.peg, WM7_RS08645, 1169283.3.2625.peg